A KEGG organism pathway
Organism: Corynebacterium kutscheri (Prokaryotes > Bacteria > Actinomycetota > Corynebacterium) (part 1 of 2)
Genes are placed on KEGG's reference pathway by orthology. The organism may not use every step.

[Reaction sequence 1]
(1) Pyruvate <=> (S)-2-Acetolactate. (S)-2-Acetolactate + CO2 <=> 2 Pyruvate (R00226, EC 2.2.1.6). Catalysed by acetolactate synthase I/II/III large subunit: ilvB (UL82_04145); acetolactate synthase I/III small subunit: ilvN (UL82_04150).
(2) (S)-2-Acetolactate <=> 3-Hydroxy-3-methyl-2-oxobutanoic acid (R05071, EC 1.1.1.86). Catalysed by ketol-acid reductoisomerase: ilvC (UL82_04155).
(3) 3-Hydroxy-3-methyl-2-oxobutanoic acid <=> (R)-2,3-Dihydroxy-3-methylbutanoate. (R)-2,3-Dihydroxy-3-methylbutanoate + NADP+ <=> 3-Hydroxy-3-methyl-2-oxobutanoic acid + NADPH + H+ (R04440, EC 1.1.1.86). Catalysed by ketol-acid reductoisomerase: ilvC.
  Alternative to steps 2-3: (S)-2-Acetolactate => (R)-2,3-Dihydroxy-3-methylbutanoate. (R)-2,3-Dihydroxy-3-methylbutanoate + NADP+ <=> (S)-2-Acetolactate + NADPH + H+ (R04439, EC 1.1.1.86). Catalysed by ketol-acid reductoisomerase: ilvC.
(4) (R)-2,3-Dihydroxy-3-methylbutanoate <=> 3-Methyl-2-oxobutanoic acid. (R)-2,3-Dihydroxy-3-methylbutanoate <=> 3-Methyl-2-oxobutanoic acid + H2O (R04441, EC 4.2.1.9). Catalysed by dihydroxy-acid dehydratase: ilvD (UL82_04130).
(5) 3-Methyl-2-oxobutanoic acid <=> L-Valine. L-Valine + 2-Oxoglutarate <=> 3-Methyl-2-oxobutanoic acid + L-Glutamate (R01214, EC 2.6.1.42). Catalysed by branched-chain amino acid aminotransferase: ilvE (UL82_07200).
(6) New starting compound: 2-Oxobutanoate <=> (S)-2-Aceto-2-hydroxybutanoate. Pyruvate + 2-Oxobutanoate <=> (S)-2-Aceto-2-hydroxybutanoate + CO2 (R08648, EC 2.2.1.6). Catalysed by acetolactate synthase I/II/III large subunit: ilvB; acetolactate synthase I/III small subunit: ilvN.
(7) (S)-2-Aceto-2-hydroxybutanoate <=> (R)-3-Hydroxy-3-methyl-2-oxopentanoate (R05069, EC 1.1.1.86). Catalysed by ketol-acid reductoisomerase: ilvC.
(8) (R)-3-Hydroxy-3-methyl-2-oxopentanoate <=> (R)-2,3-Dihydroxy-3-methylpentanoate. (R)-2,3-Dihydroxy-3-methylpentanoate + NADP+ <=> (R)-3-Hydroxy-3-methyl-2-oxopentanoate + NADPH + H+ (R05068, EC 1.1.1.86). Catalysed by ketol-acid reductoisomerase: ilvC.
(9) (R)-2,3-Dihydroxy-3-methylpentanoate <=> (S)-3-Methyl-2-oxopentanoic acid. (R)-2,3-Dihydroxy-3-methylpentanoate <=> (S)-3-Methyl-2-oxopentanoic acid + H2O (R05070, EC 4.2.1.9). Catalysed by dihydroxy-acid dehydratase: ilvD.
(10) (S)-3-Methyl-2-oxopentanoic acid <=> L-Isoleucine. L-Isoleucine + 2-Oxoglutarate <=> (S)-3-Methyl-2-oxopentanoic acid + L-Glutamate (R02199, EC 2.6.1.42). Catalysed by branched-chain amino acid aminotransferase: ilvE.

[Reaction sequence 2]
(1) 5-Phospho-alpha-D-ribose 1-diphosphate <=> 1-(5-Phospho-D-ribosyl)-ATP. 1-(5-Phospho-D-ribosyl)-ATP + Diphosphate <=> ATP + 5-Phospho-alpha-D-ribose 1-diphosphate (R01071, EC 2.4.2.17). Catalysed by ATP phosphoribosyltransferase: hisG (UL82_05235).
(2) 1-(5-Phospho-D-ribosyl)-ATP <=> Phosphoribosyl-AMP. 1-(5-Phospho-D-ribosyl)-ATP + H2O <=> Phosphoribosyl-AMP + Diphosphate (R04035, EC 3.6.1.31). Catalysed by phosphoribosyl-ATP pyrophosphohydrolase: UL82_05240.
(3) Phosphoribosyl-AMP <=> 5-(5-Phospho-D-ribosylaminoformimino)-1-(5-phosphoribosyl)-imidazole-4-carboxamide. Phosphoribosyl-AMP + H2O <=> 5-(5-Phospho-D-ribosylaminoformimino)-1-(5-phosphoribosyl)-imidazole-4-carboxamide (R04037, EC 3.5.4.19). Catalysed by phosphoribosyl-AMP cyclohydrolase: hisI (UL82_06740).
(4) 5-(5-Phospho-D-ribosylaminoformimino)-1-(5-phosphoribosyl)-imidazole-4-carboxamide <=> N-(5'-Phospho-D-1'-ribulosylformimino)-5-amino-1-(5''-phospho-D-ribosyl)-4-imidazolecarboxamide (R04640, EC 5.3.1.16). Catalysed by phosphoribosyl isomerase A: hisA (UL82_06755).
(5) N-(5'-Phospho-D-1'-ribulosylformimino)-5-amino-1-(5''-phospho-D-ribosyl)-4-imidazolecarboxamide <=> D-erythro-1-(Imidazol-4-yl)glycerol 3-phosphate. N-(5'-Phospho-D-1'-ribulosylformimino)-5-amino-1-(5''-phospho-D-ribosyl)-4-imidazolecarboxamide + L-Glutamine <=> D-erythro-1-(Imidazol-4-yl)glycerol 3-phosphate + 1-(5'-Phosphoribosyl)-5-amino-4-imidazolecarboxamide + L-Glutamate (R04558, EC 4.3.2.10). Catalysed by imidazole glycerol-phosphate synthase subunit HisF: hisF (UL82_06745); imidazole glycerol-phosphate synthase subunit HisH: hisH (UL82_06760).
(6) D-erythro-1-(Imidazol-4-yl)glycerol 3-phosphate <=> 3-(Imidazol-4-yl)-2-oxopropyl phosphate. D-erythro-1-(Imidazol-4-yl)glycerol 3-phosphate <=> 3-(Imidazol-4-yl)-2-oxopropyl phosphate + H2O (R03457, EC 4.2.1.19). Catalysed by imidazoleglycerol-phosphate dehydratase: hisB (UL82_06775).
(7) 3-(Imidazol-4-yl)-2-oxopropyl phosphate <=> L-Histidinol phosphate. L-Histidinol phosphate + 2-Oxoglutarate <=> 3-(Imidazol-4-yl)-2-oxopropyl phosphate + L-Glutamate (R03243, EC 2.6.1.9). Catalysed by histidinol-phosphate aminotransferase: pat (UL82_00420), UL82_03825, hisC (UL82_06780).
(8) L-Histidinol phosphate <=> L-Histidinol. L-Histidinol phosphate + H2O <=> L-Histidinol + Orthophosphate (R03013, EC 3.1.3.15). Catalysed by histidinol-phosphatase: hisN (UL82_08880).
(9) L-Histidinol <=> L-Histidinal. L-Histidinol + NAD+ <=> L-Histidinal + NADH + H+ (R03012, EC 1.1.1.23). Catalysed by histidinol dehydrogenase: hisD (UL82_06785).
(10) L-Histidinal <=> L-Histidine. L-Histidinal + H2O + NAD+ <=> L-Histidine + NADH + H+ (R01163, EC 1.1.1.23). Catalysed by histidinol dehydrogenase: hisD.

[Reaction sequence 3]
(1) D-Glyceraldehyde 3-phosphate + Pyruvate <=> 1-Deoxy-D-xylulose 5-phosphate. Pyruvate + D-Glyceraldehyde 3-phosphate <=> 1-Deoxy-D-xylulose 5-phosphate + CO2 (R05636, EC 2.2.1.7). Catalysed by 1-deoxy-D-xylulose-5-phosphate synthase: dxs (UL82_05990).
(2) 1-Deoxy-D-xylulose 5-phosphate <=> 2-C-Methyl-D-erythritol 4-phosphate. 2-C-Methyl-D-erythritol 4-phosphate + NADP+ <=> 1-Deoxy-D-xylulose 5-phosphate + NADPH + H+ (R05688, EC 1.1.1.267). Catalysed by 1-deoxy-D-xylulose-5-phosphate reductoisomerase: dxr (UL82_06495).
(3) 2-C-Methyl-D-erythritol 4-phosphate <=> 4-(Cytidine 5'-diphospho)-2-C-methyl-D-erythritol. 2-C-Methyl-D-erythritol 4-phosphate + CTP <=> 4-(Cytidine 5'-diphospho)-2-C-methyl-D-erythritol + Diphosphate (R05633, EC 2.7.7.60). Catalysed by 2-C-methyl-D-erythritol 4-phosphate cytidylyltransferase: ispD (UL82_02660).
(4) 4-(Cytidine 5'-diphospho)-2-C-methyl-D-erythritol <=> 2-Phospho-4-(cytidine 5'-diphospho)-2-C-methyl-D-erythritol. 4-(Cytidine 5'-diphospho)-2-C-methyl-D-erythritol + ATP <=> 2-Phospho-4-(cytidine 5'-diphospho)-2-C-methyl-D-erythritol + ADP (R05634, EC 2.7.1.148). Catalysed by 4-diphosphocytidyl-2-C-methyl-D-erythritol kinase: ispE (UL82_08295).
(5) 2-Phospho-4-(cytidine 5'-diphospho)-2-C-methyl-D-erythritol <=> 2-C-Methyl-D-erythritol 2,4-cyclodiphosphate. 2-Phospho-4-(cytidine 5'-diphospho)-2-C-methyl-D-erythritol <=> 2-C-Methyl-D-erythritol 2,4-cyclodiphosphate + CMP (R05637, EC 4.6.1.12). Catalysed by 2-C-methyl-D-erythritol 2,4-cyclodiphosphate synthase: ispF (UL82_02665).
(6) 2-C-Methyl-D-erythritol 2,4-cyclodiphosphate <=> 1-Hydroxy-2-methyl-2-butenyl 4-diphosphate. 2-C-Methyl-D-erythritol 2,4-cyclodiphosphate + 2 Reduced ferredoxin <=> 1-Hydroxy-2-methyl-2-butenyl 4-diphosphate + H2O + 2 Oxidized ferredoxin (R08689, EC 1.17.7.1). Catalysed by (E)-4-hydroxy-3-methylbut-2-enyl-diphosphate synthase: ispG (UL82_06485). Alternatively: 1-Hydroxy-2-methyl-2-butenyl 4-diphosphate + H2O + Oxidized flavodoxin <=> 2-C-Methyl-D-erythritol 2,4-cyclodiphosphate + Reduced flavodoxin (R10859, EC 1.17.7.3). Catalysed by (E)-4-hydroxy-3-methylbut-2-enyl-diphosphate synthase: ispG.
(7) 1-Hydroxy-2-methyl-2-butenyl 4-diphosphate <=> Isopentenyl diphosphate. 1-Hydroxy-2-methyl-2-butenyl 4-diphosphate + 2 Reduced ferredoxin + 2 H+ <=> Isopentenyl diphosphate + 2 Oxidized ferredoxin + H2O (R05884, EC 1.17.7.4). Catalysed by 4-hydroxy-3-methylbut-2-en-1-yl diphosphate reductase: ispH (UL82_07975).
(8) Isopentenyl diphosphate <=> Dimethylallyl diphosphate (R01123, EC 5.3.3.2). Catalysed by isopentenyl-diphosphate Delta-isomerase: idi (UL82_03635).

[Reaction sequence 4 (genes listed for only part of it)]
(1) Phosphoenolpyruvate + D-Erythrose 4-phosphate <=> 2-Dehydro-3-deoxy-D-arabino-heptonate 7-phosphate. Phosphoenolpyruvate + D-Erythrose 4-phosphate + H2O <=> 2-Dehydro-3-deoxy-D-arabino-heptonate 7-phosphate + Orthophosphate (R01826, EC 2.5.1.54). Catalysed by 3-deoxy-7-phosphoheptulonate synthase: aroG (UL82_07070).
(2) 2-Dehydro-3-deoxy-D-arabino-heptonate 7-phosphate <=> 3-Dehydroquinate. 2-Dehydro-3-deoxy-D-arabino-heptonate 7-phosphate <=> 3-Dehydroquinate + Orthophosphate (R03083, EC 4.2.3.4). Catalysed by 3-dehydroquinate synthase: aroB (UL82_05710).
(3) 3-Dehydroquinate <=> 3-Dehydroshikimate. 3-Dehydroquinate <=> 3-Dehydroshikimate + H2O (R03084, EC 4.2.1.10). Catalysed by 3-dehydroquinate dehydratase II: aroQ (UL82_05705).
(4) 3-Dehydroshikimate <=> Shikimate. Reaction R02413. No gene is listed for this step.
(5) Shikimate <=> Shikimate 3-phosphate. ATP + Shikimate <=> ADP + Shikimate 3-phosphate (R02412, EC 2.7.1.71). Catalysed by shikimate kinase: aroK (UL82_05715).
(6) Shikimate 3-phosphate <=> 5-O-(1-Carboxyvinyl)-3-phosphoshikimate. Phosphoenolpyruvate + Shikimate 3-phosphate <=> Orthophosphate + 5-O-(1-Carboxyvinyl)-3-phosphoshikimate (R03460, EC 2.5.1.19). Catalysed by 3-phosphoshikimate 1-carboxyvinyltransferase: aroA (UL82_02465).
(7) 5-O-(1-Carboxyvinyl)-3-phosphoshikimate <=> Chorismate. 5-O-(1-Carboxyvinyl)-3-phosphoshikimate <=> Chorismate + Orthophosphate (R01714, EC 4.2.3.5). Catalysed by chorismate synthase: aroC (UL82_05720).

[Reaction sequence 5]
(1) Chorismate <=> Anthranilate. Chorismate + Ammonia <=> Anthranilate + Pyruvate + H2O (R00985, EC 4.1.3.27). Catalysed by anthranilate synthase component I: trpE (UL82_10645); anthranilate synthase component II: trpG (UL82_10650). Alternatively: Chorismate + L-Glutamine <=> Anthranilate + Pyruvate + L-Glutamate (R00986, EC 4.1.3.27). Catalysed by anthranilate synthase component I: trpE; anthranilate synthase component II: trpG.
(2) Anthranilate <=> N-(5-Phospho-D-ribosyl)anthranilate. N-(5-Phospho-D-ribosyl)anthranilate + Diphosphate <=> Anthranilate + 5-Phospho-alpha-D-ribose 1-diphosphate (R01073, EC 2.4.2.18). Catalysed by anthranilate phosphoribosyltransferase: trpD (UL82_10655).
(3) N-(5-Phospho-D-ribosyl)anthranilate <=> 1-(2-Carboxyphenylamino)-1-deoxy-D-ribulose 5-phosphate (R03509, EC 5.3.1.24). Catalysed by indole-3-glycerol phosphate synthase / phosphoribosylanthranilate isomerase: trpC (UL82_10660); phosphoribosyl isomerase A: hisA.
(4) 1-(2-Carboxyphenylamino)-1-deoxy-D-ribulose 5-phosphate <=> Indoleglycerol phosphate. 1-(2-Carboxyphenylamino)-1-deoxy-D-ribulose 5-phosphate <=> Indoleglycerol phosphate + CO2 + H2O (R03508, EC 4.1.1.48). Catalysed by indole-3-glycerol phosphate synthase: UL82_06730; indole-3-glycerol phosphate synthase / phosphoribosylanthranilate isomerase: trpC.
(5) Indoleglycerol phosphate <=> L-Tryptophan. L-Serine + Indoleglycerol phosphate <=> L-Tryptophan + D-Glyceraldehyde 3-phosphate + H2O (R02722, EC 4.2.1.20). Catalysed by tryptophan synthase alpha chain: trpA (UL82_10670); tryptophan synthase beta chain: trpB (UL82_10665).

[Reaction sequence 6]
(1) L-Aspartate <=> 4-Phospho-L-aspartate. ATP + L-Aspartate <=> ADP + 4-Phospho-L-aspartate (R00480, EC 2.7.2.4). Catalysed by aspartate kinase: lysC (UL82_00780).
(2) 4-Phospho-L-aspartate <=> L-Aspartate 4-semialdehyde. L-Aspartate 4-semialdehyde + Orthophosphate + NADP+ <=> 4-Phospho-L-aspartate + NADPH + H+ (R02291, EC 1.2.1.11). Catalysed by aspartate-semialdehyde dehydrogenase: asd (UL82_00790).
(3) L-Aspartate 4-semialdehyde <=> L-Homoserine. L-Homoserine + NAD+ <=> L-Aspartate 4-semialdehyde + NADH + H+ (R01773, EC 1.1.1.3). Catalysed by homoserine dehydrogenase: hom (UL82_07455). Alternatively: L-Homoserine + NADP+ <=> L-Aspartate 4-semialdehyde + NADPH + H+ (R01775, EC 1.1.1.3). Catalysed by homoserine dehydrogenase: hom.
(4) L-Homoserine <=> O-Phospho-L-homoserine. ATP + L-Homoserine <=> ADP + O-Phospho-L-homoserine (R01771, EC 2.7.1.39). Catalysed by homoserine kinase: thrB (UL82_07450).
(5) O-Phospho-L-homoserine <=> L-Threonine. O-Phospho-L-homoserine + H2O <=> L-Threonine + Orthophosphate (R01466, EC 4.2.3.1). Catalysed by threonine synthase: thrC (UL82_03895).

[Reaction sequence 7]
(1) 3-Methyl-2-oxobutanoic acid + Acetyl-CoA <=> alpha-Isopropylmalate. alpha-Isopropylmalate + CoA <=> Acetyl-CoA + 3-Methyl-2-oxobutanoic acid + H2O (R01213, EC 2.3.3.13). Catalysed by 2-isopropylmalate synthase: leuA (UL82_00765).
(2) alpha-Isopropylmalate <=> (2R,3S)-3-Isopropylmalate. alpha-Isopropylmalate <=> 2-Isopropylmaleate + H2O (R03968, EC 4.2.1.33). Catalysed by 3-isopropylmalate/(R)-2-methylmalate dehydratase large subunit: leuC (UL82_04335); 3-isopropylmalate/(R)-2-methylmalate dehydratase small subunit: leuD (UL82_04340). Then: (2R,3S)-3-Isopropylmalate <=> 2-Isopropylmaleate + H2O (R04001, EC 4.2.1.33). Catalysed by 3-isopropylmalate/(R)-2-methylmalate dehydratase large subunit: leuC; 3-isopropylmalate/(R)-2-methylmalate dehydratase small subunit: leuD.
(3) (2R,3S)-3-Isopropylmalate => 4-Methyl-2-oxopentanoate. (2R,3S)-3-Isopropylmalate + NAD+ <=> (2S)-2-Isopropyl-3-oxosuccinate + NADH + H+ (R04426, EC 1.1.1.85). Catalysed by 3-isopropylmalate dehydrogenase: leuB (UL82_04180). Then: 4-Methyl-2-oxopentanoate + CO2 <=> (2S)-2-Isopropyl-3-oxosuccinate (R01652). Non-enzymatic.

[Reaction sequence 8]
(1) D-Glucose 1-phosphate <=> dTDP-glucose. dTTP + D-Glucose 1-phosphate <=> Diphosphate + dTDP-glucose (R02328, EC 2.7.7.24). Catalysed by glucose-1-phosphate thymidylyltransferase: rmlA (UL82_01090).
(2) dTDP-glucose <=> dTDP-4-oxo-6-deoxy-D-glucose. dTDP-glucose <=> dTDP-4-oxo-6-deoxy-D-glucose + H2O (R06513, EC 4.2.1.46). Catalysed by dTDP-glucose 4,6-dehydratase: rmlB (UL82_01100).
(3) dTDP-4-oxo-6-deoxy-D-glucose <=> dTDP-4-dehydro-beta-L-rhamnose (R06514, EC 5.1.3.13). Catalysed by dTDP-4-dehydrorhamnose 3,5-epimerase/reductase: UL82_01095.
(4) dTDP-4-dehydro-beta-L-rhamnose <=> dTDP-L-rhamnose. dTDP-L-rhamnose + NADP+ <=> dTDP-4-dehydro-beta-L-rhamnose + NADPH + H+ (R02777, EC 1.1.1.133). Catalysed by dTDP-4-dehydrorhamnose 3,5-epimerase/reductase: UL82_01095.

[Reaction sequence 9]
(1) Dimethylallyl diphosphate + Isopentenyl diphosphate <=> Geranyl diphosphate. Dimethylallyl diphosphate + Isopentenyl diphosphate <=> Diphosphate + Geranyl diphosphate (R01658, EC 2.5.1.1). Catalysed by geranylgeranyl diphosphate synthase, type I: idsA (UL82_07045).
(2) Geranyl diphosphate + Isopentenyl diphosphate <=> trans,trans-Farnesyl diphosphate. Geranyl diphosphate + Isopentenyl diphosphate <=> Diphosphate + trans,trans-Farnesyl diphosphate (R02003, EC 2.5.1.10). Catalysed by geranylgeranyl diphosphate synthase, type I: idsA.
(3) trans,trans-Farnesyl diphosphate + Isopentenyl diphosphate <=> Geranylgeranyl diphosphate. trans,trans-Farnesyl diphosphate + Isopentenyl diphosphate <=> Diphosphate + Geranylgeranyl diphosphate (R02061, EC 2.5.1.29). Catalysed by geranylgeranyl diphosphate synthase, type I: idsA.

[Reaction sequence 10]
(1) L-Serine <=> O-Acetyl-L-serine. L-Serine + Acetyl-CoA <=> O-Acetyl-L-serine + CoA (R00586, EC 2.3.1.30). Catalysed by serine O-acetyltransferase: cysE (UL82_02930).
(2) O-Acetyl-L-serine + Hydrogen sulfide <=> L-Cysteine. O-Acetyl-L-serine + Hydrogen sulfide <=> L-Cysteine + Acetate (R00897, EC 2.5.1.47). Catalysed by cysteine synthase: cysK (UL82_02935).

[Reaction sequence 11 (genes listed for only part of it)]
(1) L-Glutamate <=> L-Glutamyl-tRNA(Glu). tRNA(Glu) + L-Glutamate + ATP <=> L-Glutamyl-tRNA(Glu) + Diphosphate + AMP (R05578, EC 6.1.1.17). Catalysed by glutamyl-tRNA synthetase: gluQ (UL82_00660), gltX (UL82_04215).
(2) L-Glutamyl-tRNA(Glu) <=> (S)-4-Amino-5-oxopentanoate. L-Glutamyl-tRNA(Glu) + NADPH + H+ <=> (S)-4-Amino-5-oxopentanoate + tRNA(Glu) + NADP+ (R04109, EC 1.2.1.70). Catalysed by glutamyl-tRNA reductase: hemA (UL82_01250).
(3) (S)-4-Amino-5-oxopentanoate <=> 5-Aminolevulinate. 5-Aminolevulinate <=> (S)-4-Amino-5-oxopentanoate (R02272, EC 5.4.3.8). Catalysed by glutamate-1-semialdehyde 2,1-aminomutase: hemL (UL82_01290).
(4) 5-Aminolevulinate <=> Porphobilinogen. 2 5-Aminolevulinate <=> Porphobilinogen + 2 H2O (R00036, EC 4.2.1.24). Catalysed by porphobilinogen synthase: hemB (UL82_01265).
(5) Porphobilinogen <=> Hydroxymethylbilane. 4 Porphobilinogen + H2O <=> Hydroxymethylbilane + 4 Ammonia (R00084, EC 2.5.1.61). Catalysed by hydroxymethylbilane synthase: hemC (UL82_01255).
(6) Hydroxymethylbilane <=> Uroporphyrinogen III. Hydroxymethylbilane <=> Uroporphyrinogen III + H2O (R03165, EC 4.2.1.75). Catalysed by uroporphyrinogen-III synthase: hemD (UL82_01260).
(7) Uroporphyrinogen III <=> Coproporphyrinogen III. Uroporphyrinogen III <=> Coproporphyrinogen III + 4 CO2 (R03197, EC 4.1.1.37). Catalysed by uroporphyrinogen decarboxylase: hemE (UL82_01280).
(8) Coproporphyrinogen III <=> Protoporphyrinogen IX. Reaction R03220 or R06895. No gene is listed for this step.
(9) Protoporphyrinogen IX <=> Protoporphyrin. Protoporphyrinogen IX + 3 Oxygen <=> Protoporphyrin + 3 Hydrogen peroxide (R03222, EC 1.3.3.4). Catalysed by protoporphyrinogen/coproporphyrinogen III oxidase: hemY (UL82_01285).
(10) Protoporphyrin <=> Heme. Protoporphyrin + Fe2+ <=> Heme + 2 H+ (R00310, EC 4.98.1.1). Catalysed by protoporphyrin/coproporphyrin ferrochelatase: hemH (UL82_05355).

[Reaction sequence 12 (genes listed for only part of it)]
(1) GTP <=> 2,5-Diamino-6-(5-phospho-D-ribosylamino)pyrimidin-4(3H)-one. GTP + 4 H2O <=> Formate + 2,5-Diamino-6-(5-phospho-D-ribosylamino)pyrimidin-4(3H)-one + 2 Orthophosphate (R00425, EC 3.5.4.25). Catalysed by 3,4-dihydroxy 2-butanone 4-phosphate synthase / GTP cyclohydrolase II: ribBA (UL82_05580).
(2) 2,5-Diamino-6-(5-phospho-D-ribosylamino)pyrimidin-4(3H)-one <=> 5-Amino-6-(5'-phosphoribosylamino)uracil. 2,5-Diamino-6-(5-phospho-D-ribosylamino)pyrimidin-4(3H)-one + H2O <=> 5-Amino-6-(5'-phosphoribosylamino)uracil + Ammonia (R03459, EC 3.5.4.26). Catalysed by diaminohydroxyphosphoribosylaminopyrimidine deaminase / 5-amino-6-(5-phosphoribosylamino)uracil reductase: ribD (UL82_05590).
(3) 5-Amino-6-(5'-phosphoribosylamino)uracil <=> 5-Amino-6-(5'-phospho-D-ribitylamino)uracil. 5-Amino-6-(5'-phospho-D-ribitylamino)uracil + NADP+ <=> 5-Amino-6-(5'-phosphoribosylamino)uracil + NADPH + H+ (R03458, EC 1.1.1.193). Catalysed by diaminohydroxyphosphoribosylaminopyrimidine deaminase / 5-amino-6-(5-phosphoribosylamino)uracil reductase: ribD.
(4) 5-Amino-6-(5'-phospho-D-ribitylamino)uracil <=> 5-Amino-6-(1-D-ribitylamino)uracil. Reaction R07280. No gene is listed for this step.
(5) New starting compound: D-Ribulose 5-phosphate <=> L-3,4-Dihydroxybutan-2-one 4-phosphate. D-Ribulose 5-phosphate <=> L-3,4-Dihydroxybutan-2-one 4-phosphate + Formate (R07281, EC 4.1.99.12). Catalysed by 3,4-dihydroxy 2-butanone 4-phosphate synthase / GTP cyclohydrolase II: ribBA.
(6) 5-Amino-6-(1-D-ribitylamino)uracil + L-3,4-Dihydroxybutan-2-one 4-phosphate <=> 6,7-Dimethyl-8-(D-ribityl)lumazine. 5-Amino-6-(1-D-ribitylamino)uracil + L-3,4-Dihydroxybutan-2-one 4-phosphate <=> 6,7-Dimethyl-8-(D-ribityl)lumazine + 2 H2O + Orthophosphate (R04457, EC 2.5.1.78). Catalysed by 6,7-dimethyl-8-ribityllumazine synthase: ribH (UL82_05575).
(7) 6,7-Dimethyl-8-(D-ribityl)lumazine <=> Riboflavin. 2 6,7-Dimethyl-8-(D-ribityl)lumazine <=> Riboflavin + 5-Amino-6-(1-D-ribitylamino)uracil (R00066, EC 2.5.1.9). Catalysed by riboflavin synthase: ribE (UL82_05585).
(8) Riboflavin <=> FMN. ATP + Riboflavin <=> ADP + FMN (R00549, EC 2.7.1.26). Catalysed by riboflavin kinase / FMN adenylyltransferase: ribF (UL82_06355).
(9) FMN <=> FAD. ATP + FMN <=> Diphosphate + FAD (R00161, EC 2.7.7.2). Catalysed by riboflavin kinase / FMN adenylyltransferase: ribF.

[Reaction sequence 13 (genes listed for only part of it)]
(1) Chorismate <=> Isochorismate (R01717, EC 5.4.4.2). Catalysed by isochorismate synthase: menF (UL82_04210).
(2) Isochorismate <=> 2-Succinyl-5-enolpyruvyl-6-hydroxy-3-cyclohexene-1-carboxylate. Isochorismate + 2-Oxoglutarate <=> 2-Succinyl-5-enolpyruvyl-6-hydroxy-3-cyclohexene-1-carboxylate + CO2 (R08165, EC 2.2.1.9). Catalysed by 2-succinyl-5-enolpyruvyl-6-hydroxy-3-cyclohexene-1-carboxylate synthase: menD (UL82_01355).
(3) 2-Succinyl-5-enolpyruvyl-6-hydroxy-3-cyclohexene-1-carboxylate <=> (1R,6R)-6-Hydroxy-2-succinylcyclohexa-2,4-diene-1-carboxylate. Reaction R08166. No gene is listed for this step.
(4) (1R,6R)-6-Hydroxy-2-succinylcyclohexa-2,4-diene-1-carboxylate <=> 2-Succinylbenzoate. 2-Succinylbenzoate + H2O <=> (1R,6R)-6-Hydroxy-2-succinylcyclohexa-2,4-diene-1-carboxylate (R04031, EC 4.2.1.113). Catalysed by o-succinylbenzoate synthase: menC (UL82_01350).
(5) 2-Succinylbenzoate <=> 2-Succinylbenzoyl-CoA. ATP + 2-Succinylbenzoate + CoA <=> AMP + Diphosphate + 2-Succinylbenzoyl-CoA (R04030, EC 6.2.1.26). Catalysed by o-succinylbenzoate---CoA ligase: menE (UL82_01340).
(6) 2-Succinylbenzoyl-CoA <=> 1,4-Dihydroxy-2-naphthoyl-CoA. 2-Succinylbenzoyl-CoA <=> 1,4-Dihydroxy-2-naphthoyl-CoA + H2O (R07263, EC 4.1.3.36). Catalysed by naphthoate synthase: menB (UL82_01345).
(7) 1,4-Dihydroxy-2-naphthoyl-CoA <=> 1,4-Dihydroxy-2-naphthoate. 1,4-Dihydroxy-2-naphthoyl-CoA + H2O <=> 1,4-Dihydroxy-2-naphthoate + CoA (R07262, EC 3.1.2.28). Catalysed by 1,4-dihydroxy-2-naphthoyl-CoA hydrolase: UL82_05030.
(8) 1,4-Dihydroxy-2-naphthoate + all-trans-Polyprenyl diphosphate <=> Demethylmenaquinol. all-trans-Polyprenyl diphosphate + 1,4-Dihydroxy-2-naphthoate <=> Demethylmenaquinol + Diphosphate + CO2 (R10757, EC 2.5.1.74). Catalysed by 1,4-dihydroxy-2-naphthoate polyprenyltransferase: menA (UL82_01335).
(9) Demethylmenaquinol <=> Menaquinol. Demethylmenaquinol + S-Adenosyl-L-methionine <=> Menaquinol + S-Adenosyl-L-homocysteine (R09736, EC 2.1.1.163). Catalysed by demethylmenaquinone methyltransferase / 2-methoxy-6-polyprenyl-1,4-benzoquinol methylase: ubiE (UL82_01370).

[Reaction sequence 14 (genes listed for only part of it)]
(1) L-Aspartate <=> 4-Phospho-L-aspartate. Reaction R00480 (lysC), as in step 1 of reaction sequence 6.
(2) 4-Phospho-L-aspartate <=> L-Aspartate 4-semialdehyde. Reaction R02291 (asd), as in step 2 of reaction sequence 6.
(3) L-Aspartate 4-semialdehyde <=> (2S,4S)-4-Hydroxy-2,3,4,5-tetrahydrodipicolinate. L-Aspartate 4-semialdehyde + Pyruvate <=> (2S,4S)-4-Hydroxy-2,3,4,5-tetrahydrodipicolinate + H2O (R10147, EC 4.3.3.7). Catalysed by 4-hydroxy-tetrahydrodipicolinate synthase: dapA (UL82_06310), dapA1 (UL82_09145).
(4) (2S,4S)-4-Hydroxy-2,3,4,5-tetrahydrodipicolinate <=> 2,3,4,5-Tetrahydrodipicolinate. 2,3,4,5-Tetrahydrodipicolinate + NAD+ + H2O <=> (2S,4S)-4-Hydroxy-2,3,4,5-tetrahydrodipicolinate + NADH + H+ (R04198, EC 1.17.1.8). Catalysed by 4-hydroxy-tetrahydrodipicolinate reductase: dapB (UL82_06320). Alternatively: 2,3,4,5-Tetrahydrodipicolinate + NADP+ + H2O <=> (2S,4S)-4-Hydroxy-2,3,4,5-tetrahydrodipicolinate + NADPH + H+ (R04199, EC 1.17.1.8). Catalysed by 4-hydroxy-tetrahydrodipicolinate reductase: dapB.
(5) 2,3,4,5-Tetrahydrodipicolinate <=> LL-2,6-Diaminoheptanedioate. Reaction R07613. No gene is listed for this step.
(6) LL-2,6-Diaminoheptanedioate <=> meso-2,6-Diaminoheptanedioate (R02735, EC 5.1.1.7). Catalysed by diaminopimelate epimerase: dapF (UL82_06185).
(7) meso-2,6-Diaminoheptanedioate <=> L-Lysine. meso-2,6-Diaminoheptanedioate <=> L-Lysine + CO2 (R00451, EC 4.1.1.20). Catalysed by diaminopimelate decarboxylase: lysA (UL82_07460).

[Reaction sequence 15 (genes listed for only part of it)]
(1) Ammonia <=> L-Glutamine. ATP + L-Glutamate + Ammonia <=> ADP + Orthophosphate + L-Glutamine (R00253, EC 6.3.1.2). Catalysed by glutamine synthetase: glnA (UL82_03870), UL82_07255.
(2) L-Glutamine <=> Carbamoyl phosphate. 2 ATP + L-Glutamine + HCO3- + H2O <=> 2 ADP + Orthophosphate + L-Glutamate + Carbamoyl phosphate (R00575, EC 6.3.5.5). Catalysed by carbamoyl-phosphate synthase large subunit: carB (UL82_05650); carbamoyl-phosphate synthase small subunit: carA (UL82_05655).
(3) Carbamoyl phosphate <=> L-Citrulline. Carbamoyl phosphate + L-Ornithine <=> Orthophosphate + L-Citrulline (R01398, EC 2.1.3.3). Catalysed by ornithine carbamoyltransferase: arcB (UL82_00530), argF (UL82_04755).
(4) L-Citrulline <=> N-(L-Arginino)succinate. ATP + L-Citrulline + L-Aspartate <=> AMP + Diphosphate + N-(L-Arginino)succinate (R01954, EC 6.3.4.5). Catalysed by argininosuccinate synthase: argG (UL82_04765).
(5) N-(L-Arginino)succinate <=> L-Arginine. N-(L-Arginino)succinate <=> Fumarate + L-Arginine (R01086, EC 4.3.2.1). Catalysed by argininosuccinate lyase: argH (UL82_04770).
(6) L-Arginine <=> CO2 + Ammonia. Reaction R13308. No gene is listed for this step.

[Reaction sequence 16 (genes listed for only part of it)]
(1) Acetyl-CoA + Oxaloacetate <=> Citrate. Citrate + CoA <=> Acetyl-CoA + H2O + Oxaloacetate (R00351, EC 2.3.3.1). Catalysed by citrate synthase: gltA (UL82_08625).
(2) Citrate <=> cis-Aconitate. Citrate <=> cis-Aconitate + H2O (R01325, EC 4.2.1.3). Catalysed by aconitate hydratase: acn (UL82_05370).
(3) cis-Aconitate <=> Isocitrate. Isocitrate <=> cis-Aconitate + H2O (R01900, EC 4.2.1.3). Catalysed by aconitate hydratase: acn.
(4) Isocitrate <=> Glyoxylate. Reaction R00479. No gene is listed for this step.
(5) Acetyl-CoA + Glyoxylate => (S)-Malate. Reaction R00472 or R00473 then R10612. No gene is listed for this step.
(6) (S)-Malate <=> Oxaloacetate. (S)-Malate + NAD+ <=> Oxaloacetate + NADH + H+ (R00342, EC 1.1.1.37). Catalysed by malate dehydrogenase: mdh (UL82_03410).

[Reaction sequence 17]
(1) Chorismate <=> Prephenate (R01715, EC 5.4.99.5). Catalysed by chorismate mutase: UL82_08510.
(2) Prephenate <=> Phenylpyruvate. Prephenate <=> Phenylpyruvate + H2O + CO2 (R01373, EC 4.2.1.51). Catalysed by prephenate dehydratase: pheA (UL82_10065).
(3) Phenylpyruvate <=> L-Phenylalanine. L-Phenylalanine + 2-Oxoglutarate <=> Phenylpyruvate + L-Glutamate (R00694, EC 2.6.1.9). Catalysed by histidinol-phosphate aminotransferase: pat, UL82_03825, hisC.

[Reaction sequence 18 (genes listed for only part of it)]
(1) L-Valine <=> 3-Methyl-2-oxobutanoic acid. Reaction R01214 (ilvE), as in step 5 of reaction sequence 1.
(2) 3-Methyl-2-oxobutanoic acid <=> 2-Dehydropantoate. Reaction R01226. No gene is listed for this step.
(3) 2-Dehydropantoate <=> (R)-Pantoate. (R)-Pantoate + NADP+ <=> 2-Dehydropantoate + NADPH + H+ (R02472, EC 1.1.1.169). Catalysed by 2-dehydropantoate 2-reductase: panE (UL82_07905).
(4) New starting compound: L-Aspartate <=> beta-Alanine. Reaction R00489. No gene is listed for this step.
(5) (R)-Pantoate + beta-Alanine <=> Pantothenate. ATP + (R)-Pantoate + beta-Alanine <=> AMP + Diphosphate + Pantothenate (R02473, EC 6.3.2.1). Catalysed by pantoate--beta-alanine ligase: UL82_02600.

[Reaction sequence 19 (genes listed for only part of it)]
(1) D-Glucose 1-phosphate <=> ADP-glucose. ATP + D-Glucose 1-phosphate <=> Diphosphate + ADP-glucose (R00948, EC 2.7.7.27). Catalysed by glucose-1-phosphate adenylyltransferase: glgC (UL82_07725).
(2) ADP-glucose <=> Amylose. Reaction R02421. No gene is listed for this step.
(3) Amylose <=> Starch (R02110, EC 2.4.1.18). Catalysed by 1,4-alpha-glucan branching enzyme: glgB (UL82_03915).
(4) Starch <=> Maltodextrin. Starch + n H2O <=> (n+1) Maltodextrin (R11261, EC 3.2.1.68). Catalysed by isoamylase: glgX (UL82_06810).
(5) Maltodextrin <=> 1-alpha-D-[(1->4)-alpha-D-Glucosyl](n-1)-alpha-D-glucopyranoside. Reaction R01824. No gene is listed for this step.
(6) 1-alpha-D-[(1->4)-alpha-D-Glucosyl](n-1)-alpha-D-glucopyranoside <=> alpha,alpha-Trehalose. Reaction R11256. No gene is listed for this step.

[Further reactions]
  Geranylgeranyl diphosphate <=> Prephytoene diphosphate. 2 Geranylgeranyl diphosphate <=> Diphosphate + Prephytoene diphosphate (R02065, EC 2.5.1.32). Catalysed by 15-cis-phytoene synthase: UL82_01435.
  Prephytoene diphosphate <=> 15-cis-Phytoene. Prephytoene diphosphate <=> Diphosphate + 15-cis-Phytoene (R04218, EC 2.5.1.32). Catalysed by 15-cis-phytoene synthase: UL82_01435.
  2-Phosphoglycolate <=> Glycolate. 2-Phosphoglycolate + H2O <=> Glycolate + Orthophosphate (R01334, EC 3.1.3.18). Catalysed by phosphoglycolate phosphatase: UL82_03820.
  Hydrogen peroxide <=> Oxygen. 2 Hydrogen peroxide <=> Oxygen + 2 H2O (R00009, EC 1.11.1.6). Catalysed by catalase: katA (UL82_00800).
  Glycine <=> L-Serine. 5,10-Methylenetetrahydrofolate + Glycine + H2O <=> Tetrahydrofolate + L-Serine (R00945, EC 2.1.2.1). Catalysed by glycine hydroxymethyltransferase: glyA (UL82_08055).
  Glycine <=> Ammonia. Glycine + Tetrahydrofolate + NAD+ <=> 5,10-Methylenetetrahydrofolate + Ammonia + CO2 + NADH + H+ (R01221, EC 1.4.1.27). Catalysed by glycine cleavage system P protein (glycine dehydrogenase): gcvP (UL82_07220); dihydrolipoyl dehydrogenase: lpd (UL82_01120); glycine cleavage system T protein (aminomethyltransferase): gcvT (UL82_07225); glycine cleavage system H protein: gcvH (UL82_07230).
  2-Methoxy-6-all-trans-polyprenyl-1,4-benzoquinol <=> 5-Methoxy-2-methyl-3-(all-trans-polyprenyl)benzene-1,4-diol. S-Adenosyl-L-methionine + 2-Methoxy-6-all-trans-polyprenyl-1,4-benzoquinol <=> S-Adenosyl-L-homocysteine + 5-Methoxy-2-methyl-3-(all-trans-polyprenyl)benzene-1,4-diol (R09737, EC 2.1.1.201). Catalysed by demethylmenaquinone methyltransferase / 2-methoxy-6-polyprenyl-1,4-benzoquinol methylase: ubiE.
  D-Fructose 6-phosphate <=> D-Mannose 6-phosphate. D-Mannose 6-phosphate <=> D-Fructose 6-phosphate (R00772, EC 5.3.1.8). Catalysed by mannose-6-phosphate isomerase: manA (UL82_02385).
  D-Mannose 6-phosphate <=> D-Mannose 1-phosphate (R01818, EC 5.4.2.8). Catalysed by phosphomannomutase: UL82_02235, pmmA (UL82_02375), pmmB (UL82_04445).
  D-Mannose 1-phosphate <=> GDP-mannose. GTP + D-Mannose 1-phosphate <=> Diphosphate + GDP-mannose (R00885, EC 2.7.7.13). Catalysed by mannose-1-phosphate guanylyltransferase: UL82_02355.
  Uroporphyrinogen III <=> Precorrin 2. 2 S-Adenosyl-L-methionine + Uroporphyrinogen III <=> 2 S-Adenosyl-L-homocysteine + Precorrin 2 (R03194, EC 2.1.1.107). Catalysed by uroporphyrin-III C-methyltransferase: UL82_06425.
  Anthraniloyl-CoA <=> 2-Methylquinolin-4-ol. Anthraniloyl-CoA + 2 Malonyl-CoA <=> 2-Methylquinolin-4-ol + 3 CO2 + 3 CoA (R12049, EC 2.3.1.-). Catalysed by acyl carrier protein: UL82_09205.
  Indoleglycerol phosphate <=> Indole. Indoleglycerol phosphate <=> Indole + D-Glyceraldehyde 3-phosphate (R02340, EC 4.2.1.20). Catalysed by tryptophan synthase alpha chain: trpA; tryptophan synthase beta chain: trpB.

Name of this pathway: Biosynthesis of secondary metabolites - Corynebacterium kutscheri
KEGG pathway cku01110
Class: Pathway map
